One subsystem of Model Exported from COBRA Toolbox (danielriosgarza/hungerGamesModel), a genome-scale metabolic model of Bacteroides thetaiotaomicron VPI-5482: 14 reactions and 42 genes.

1. 2-aminoethylphosphonate:pyruvate aminotransferase, EC 2.6.1.37
   (2-Aminoethyl)phosphonate + pyruvate <-> L-Alanine + phosphonoacetaldehyde  (cytoplasm)
   Genes: BT_1718

2. 2-keto-3-deoxy-d-glycero-d-galacto-9-phosphonononic acid (KDN-9-P) synthase, EC 2.5.1.56
   H2O + D-Mannose 6-phosphate + Phosphoenolpyruvate -> hydrogenphosphate + 2-keto-3-deoxy-D-glycero-D-galactononic acid 9-phosphate  (cytoplasm)
   Genes: BT_1714

3. 2-keto-3deoxy-D-glycero-D-galactononic acid phosphohydrolase
   H2O + 2-keto-3-deoxy-D-glycero-D-galactononic acid 9-phosphate -> hydrogenphosphate + 2-keto-3-deoxy-D-glycero-D-galactononic acid  (cytoplasm)
   Genes: BT_1713

4. CMP-3-deoxy-D-glycero-D-galacto-nonulosonic acid  (CMP-KDN) synthetase
   CTP + 2-keto-3-deoxy-D-glycero-D-galactononic acid -> Diphosphate + CMP-3-deoxy-D-glycero-D-galacto-nonulosonic acid  (cytoplasm)
   Genes: BT_1715

5. Capsular polysaccharide synthesis (B. thetaiotaomicron specific)
   (2-Aminoethyl)phosphonate + CMP-3-deoxy-D-glycero-D-galacto-nonulosonic acid + GDP-L-fucose + dTDP-L-rhamnose + UDP-N-acetyl-D-mannosaminouronate -> Capsule polysaccharide (B.thetaiotaomicron specific)  (cytoplasm)
   Genes: BT_0033 and BT_0378 and BT_0381 and BT_0382 and BT_0391 and BT_0394 and BT_0598 and BT_1343 and BT_1346 and BT_1355 and BT_1644 and BT_1653 and BT_1708 and BT_1722 and BT_2872

6. Capsule polysaccharide (B.thetaiotaomicron specific) export
   H2O [cytoplasm] + ATP(4-) [cytoplasm] + Capsule polysaccharide (B.thetaiotaomicron specific) [cytoplasm] -> proton [cytoplasm] + hydrogenphosphate [cytoplasm] + ADP [cytoplasm] + Capsule polysaccharide (B.thetaiotaomicron specific) [extracellular]
   Genes: BT_0057 and BT_0398 and BT_0481 and BT_0613 and BT_1356 and BT_2863

7. glucose-1-phosphate thymidylyltransferase, EC 2.7.7.24
   proton + dTTP + D-Glucose 1-phosphate -> Diphosphate + dTDPglucose  (cytoplasm)
   Genes: BT_0463 or BT_2017

8. dTDPglucose 4,6-dehydratase, EC 4.2.1.46
   dTDPglucose -> H2O + dTDP-4-dehydro-6-deoxy-D-glucose  (cytoplasm)
   Genes: BT_0466 or BT_1350 or BT_2016 or BT_2880

9. dTDP-4-dehydrorhamnose 3,5-epimerase, EC 5.1.3.13
   dTDP-4-dehydro-6-deoxy-D-glucose -> dTDP-4-dehydro-6-deoxy-L-mannose  (cytoplasm)
   Genes: BT_0464 or BT_0828 or BT_1349 or BT_1338

10. dTDP-4-dehydrorhamnose reductase, EC 1.1.1.133
   proton + Nicotinamide adenine dinucleotide phosphate - reduced + dTDP-4-dehydro-6-deoxy-L-mannose -> Nicotinamide adenine dinucleotide phosphate + dTDP-L-rhamnose  (cytoplasm)
   Genes: BT_0725 or BT_0465 or BT_1730

11. phosphoenolpyruvate mutase, EC 5.4.2.9
   Phosphoenolpyruvate <-> 3-Phosphonopyruvate  (cytoplasm)
   Genes: BT_1720

12. phosphonopyruvate decarboxylase, EC 4.1.1.82
   proton + 3-Phosphonopyruvate -> phosphonoacetaldehyde + CO2  (cytoplasm)
   Genes: BT_1719

13. UDP-N-acetyl-D-mannosamine oxidoreductase, EC 1.1.1.336
   H2O + 2 Nicotinamide adenine dinucleotide + UDP-N-acetyl-D-mannosamine -> 3 proton + 2 Nicotinamide adenine dinucleotide - reduced + UDP-N-acetyl-D-mannosaminouronate  (cytoplasm)
   Genes: BT_0602

14. UDP-D-glucuronate decarboxylase, EC 4.1.1.35
   proton + UDP-D-glucuronate -> CO2 + UDP-alpha-D-xylose(2-)  (cytoplasm)
   Genes: BT_1059

Subsystem: Capsular Polysaccharide Biosynthesis